GCA_001314995.1 (dienerlab/2026_strain_course): fatty acid salvage
Organism: an organism or community that the file does not name
33 reactions and 3 genes.

reaction | equation | compartment | EC | gene rule | PMID
Butanoate:CoA ligase (AMP-forming) | ATP + CoA + Butyrate → H+ + AMP + PPi + Butyryl-CoA | cytosol | 6.2.1.2, 6.2.1.3 | CP012938_1_2779 or CP012938_1_3602 or CP012938_1_3805 | -
Palmitate:CoA ligase (AMP-forming) | ATP + CoA + Palmitate → H+ + AMP + PPi + Palmitoyl-CoA | cytosol | 6.2.1.2, 6.2.1.3 | CP012938_1_2779 or CP012938_1_3602 or CP012938_1_3805 | -
FACOAL140(ISO) | ATP + CoA + fa1 → AMP + PPi + fa1coa | cytosol | 6.2.1.2, 6.2.1.3 | CP012938_1_2779 or CP012938_1_3602 or CP012938_1_3805 | -
FACOAL150(anteiso) | ATP + CoA + fa4 → AMP + PPi + fa4coa | cytosol | 6.2.1.2, 6.2.1.3 | CP012938_1_2779 or CP012938_1_3602 or CP012938_1_3805 | -
FACOAL150(ISO) | ATP + CoA + fa3 → AMP + PPi + fa3coa | cytosol | 6.2.1.2, 6.2.1.3 | CP012938_1_2779 or CP012938_1_3602 or CP012938_1_3805 | -
FACOAL160(ISO) | ATP + CoA + fa6 → AMP + PPi + fa6coa | cytosol | 6.2.1.2, 6.2.1.3 | CP012938_1_2779 or CP012938_1_3602 or CP012938_1_3805 | -
FACOAL170(anteiso) | ATP + CoA + fa12 → AMP + PPi + fa12coa | cytosol | 6.2.1.2, 6.2.1.3 | CP012938_1_2779 or CP012938_1_3602 or CP012938_1_3805 | -
FACOAL170(ISO) | ATP + CoA + fa11 → AMP + PPi + fa11coa | cytosol | 6.2.1.2, 6.2.1.3 | CP012938_1_2779 or CP012938_1_3602 or CP012938_1_3805 | -
acyl-coenzyme A ligase | ATP + CoA + Myristic acid → H+ + AMP + PPi + Myristoyl-CoA | cytosol | 6.2.1.2, 6.2.1.3 | CP012938_1_2779 or CP012938_1_3602 or CP012938_1_3805 | -
fatty-acid-CoA ligase (decanoate transport via vectoral Co-A coupling) | ATP [cytosol] + CoA [cytosol] + H+ [extracellular space] + Decanoate [extracellular space] → 2 H+ [cytosol] + AMP [cytosol] + PPi [cytosol] + Decanoyl-CoA [cytosol] | several | 6.2.1.2, 6.2.1.3 | CP012938_1_2779 or CP012938_1_3602 or CP012938_1_3805 | -
fatty-acid-CoA ligase (dodecanoate transport via vectoral Co-A coupling) | ATP [cytosol] + CoA [cytosol] + H+ [extracellular space] + ddca [extracellular space] → 2 H+ [cytosol] + AMP [cytosol] + PPi [cytosol] + Lauroyl-CoA [cytosol] | several | 6.2.1.2, 6.2.1.3 | CP012938_1_2779 or CP012938_1_3602 or CP012938_1_3805 | -
fatty-acid-CoA ligase (tetradecanoate transport via vectoral Co-A coupling) | ATP [cytosol] + CoA [cytosol] + H+ [extracellular space] + Myristic acid [extracellular space] → 2 H+ [cytosol] + AMP [cytosol] + PPi [cytosol] + Myristoyl-CoA [cytosol] | several | 6.2.1.2, 6.2.1.3 | CP012938_1_2779 or CP012938_1_3602 or CP012938_1_3805 | -
fatty-acid-CoA ligase (tetradecenoate transport via vectoral Co-A coupling) | ATP [cytosol] + CoA [cytosol] + H+ [extracellular space] + tetradecenoate [extracellular space] → H+ [cytosol] + AMP [cytosol] + PPi [cytosol] + Tetradecenoyl-CoA [cytosol] | several | 6.2.1.2, 6.2.1.3 | CP012938_1_2779 or CP012938_1_3602 or CP012938_1_3805 | -
fatty-acid-CoA ligase (hexadecanoate transport via vectoral Co-A coupling) | ATP [cytosol] + CoA [cytosol] + H+ [extracellular space] + Palmitate [extracellular space] → 2 H+ [cytosol] + AMP [cytosol] + PPi [cytosol] + Palmitoyl-CoA [cytosol] | several | 6.2.1.2, 6.2.1.3 | CP012938_1_2779 or CP012938_1_3602 or CP012938_1_3805 | -
fatty-acid-CoA ligase (hexadecenoate transport via vectoral Co-A coupling) | ATP [cytosol] + CoA [cytosol] + H+ [extracellular space] + hexadecenoate [extracellular space] → H+ [cytosol] + AMP [cytosol] + PPi [cytosol] + Hexadecenoyl-CoA [cytosol] | several | 6.2.1.2, 6.2.1.3 | CP012938_1_2779 or CP012938_1_3602 or CP012938_1_3805 | -
fatty-acid-CoA ligase (octadecanoate transport via vectoral Co-A coupling) | ATP [cytosol] + CoA [cytosol] + H+ [extracellular space] + ocdca [extracellular space] → 2 H+ [cytosol] + AMP [cytosol] + PPi [cytosol] + strcoa [cytosol] | several | 6.2.1.2, 6.2.1.3 | CP012938_1_2779 or CP012938_1_3602 or CP012938_1_3805 | -
fatty-acid-CoA ligase (octadecenoate transport via vectoral Co-A coupling) | ATP [cytosol] + CoA [cytosol] + H+ [extracellular space] + octadecenoate [extracellular space] → H+ [cytosol] + AMP [cytosol] + PPi [cytosol] + Octadecenoyl-CoA [cytosol] | several | 6.2.1.2, 6.2.1.3 | CP012938_1_2779 or CP012938_1_3602 or CP012938_1_3805 | -
fatty-acid-CoA ligase (hexanoate transport via vectoral Co-A coupling) | ATP [cytosol] + CoA [cytosol] + H+ [extracellular space] + Hexanoate [extracellular space] → 2 H+ [cytosol] + AMP [cytosol] + PPi [cytosol] + Hexanoyl-CoA [cytosol] | several | 6.2.1.2, 6.2.1.3 | CP012938_1_2779 or CP012938_1_3602 or CP012938_1_3805 | -
fatty-acid-CoA ligase (octanoate transport via vectoral Co-A coupling) | ATP [cytosol] + CoA [cytosol] + H+ [extracellular space] + octanoate [extracellular space] → 2 H+ [cytosol] + AMP [cytosol] + PPi [cytosol] + Octanoyl-CoA [cytosol] | several | 6.2.1.2, 6.2.1.3 | CP012938_1_2779 or CP012938_1_3602 or CP012938_1_3805 | -
octanoyl-CoA ligase | ATP + CoA + octanoate → H+ + AMP + PPi + Octanoyl-CoA | cytosol | 6.2.1.2, 6.2.1.3 | CP012938_1_2779 or CP012938_1_3602 or CP012938_1_3805 | -
fatty-acid--CoA ligase (octadecynoate) | ATP + CoA + octadecynoate → AMP + PPi + Octadecynoyl-CoA | cytosol | 6.2.1.2, 6.2.1.3 | CP012938_1_2779 or CP012938_1_3602 or CP012938_1_3805 | -
acyl-coenzyme A ligase | ATP + CoA + ocdca → H+ + AMP + PPi + strcoa | cytosol | 6.2.1.2, 6.2.1.3 | CP012938_1_2779 or CP012938_1_3602 or CP012938_1_3805 | -
acyl-coenzyme A ligase | ATP + CoA + ddca → H+ + AMP + PPi + Lauroyl-CoA | cytosol | 6.2.1.2, 6.2.1.3 | CP012938_1_2779 or CP012938_1_3602 or CP012938_1_3805 | -
fatty-acid--CoA ligase (decanoate), peroxisomal | ATP + CoA + Decanoate → H+ + AMP + PPi + Decanoyl-CoA | cytosol | 6.2.1.2, 6.2.1.3 | CP012938_1_2779 or CP012938_1_3602 or CP012938_1_3805 | -
fatty-acid--CoA ligase (Iso-C16:1) | ATP + CoA + Fatty acid (Iso-C16:1) ⇌ H+ + AMP + PPi + Iso-C16:1 CoA | cytosol | 6.2.1.2, 6.2.1.3 | CP012938_1_2779 or CP012938_1_3602 or CP012938_1_3805 | -
fatty-acid--CoA ligase (anteiso-C17:1) | ATP + CoA + Fatty acid (Anteiso-C17:1) ⇌ H+ + AMP + PPi + Anteiso-C17:1 CoA | cytosol | 6.2.1.2, 6.2.1.3 | CP012938_1_2779 or CP012938_1_3602 or CP012938_1_3805 | -
fatty-acid--CoA ligase (Iso-C17:1) | ATP + CoA + Fatty acid (Iso-C17:1) ⇌ H+ + AMP + PPi + Iso-C17:1 CoA | cytosol | 6.2.1.2, 6.2.1.3 | CP012938_1_2779 or CP012938_1_3602 or CP012938_1_3805 | -
fatty-acid--CoA ligase (Iso-C14:0) | ATP + CoA + fa1 → AMP + PPi + Iso-C14:0 CoA | cytosol | 6.2.1.2, 6.2.1.3 | CP012938_1_2779 or CP012938_1_3602 or CP012938_1_3805 | -
fatty-acid--CoA ligase (anteiso-C15:0) | ATP + CoA + fa4 → AMP + PPi + Anteiso-C15:0 CoA | cytosol | 6.2.1.2, 6.2.1.3 | CP012938_1_2779 or CP012938_1_3602 or CP012938_1_3805 | -
fatty-acid--CoA ligase (Iso-C15:0) | ATP + CoA + fa3 → AMP + PPi + Iso-C15:0 CoA | cytosol | 6.2.1.2, 6.2.1.3 | CP012938_1_2779 or CP012938_1_3602 or CP012938_1_3805 | -
fatty-acid--CoA ligase (Iso-C16:0) | ATP + CoA + fa6 → AMP + PPi + Iso-C16:0 CoA | cytosol | 6.2.1.2, 6.2.1.3 | CP012938_1_2779 or CP012938_1_3602 or CP012938_1_3805 | -
fatty-acid--CoA ligase (Iso-C17:0) | ATP + CoA + fa11 → AMP + PPi + Iso-C17:0 CoA | cytosol | 6.2.1.2, 6.2.1.3 | CP012938_1_2779 or CP012938_1_3602 or CP012938_1_3805 | -
acyl coa transferase (c18:1(c9)) | ATP + CoA + Oleate → H+ + AMP + PPi + cis-octadec-9-enoyl-coa | cytosol | 6.2.1.2, 6.2.1.3 | CP012938_1_2779 or CP012938_1_3602 or CP012938_1_3805 | -